Pyruvate metabolism in Comamonas testosteroni S44
Subsystem of AGORA2 Comamonas testosteroni S44, a genome-scale metabolic model of Comamonas testosteroni S44, version 2.01. It holds 15 reactions and 29 genes.

- Aminoacetaldehyde + H2O + NAD+ <-> Glycine + 2 H+ + NADH in the cytosol. aldehyde dehydrogenase (aminoacetaldehyde, nad[c]) (EC 1.2.1.3), encoded by CTS44_RS22905 or CTS44_RS01335.
- Acetyl-CoA + Carboxybiotin-carboxyl-carrier protein -> Holocarboxylase (biotin covalent bound to Lys residue of apoC) + Malonyl-CoA in the cytosol. Acetyl-CoA:carbon-dioxide ligase (ADP-forming) (EC 6.4.1.2), encoded by CTS44_RS23225 and CTS44_RS07600.
- Acetate + ATP <-> Acetyl phosphate + ADP in the cytosol. acetate kinase (EC 2.7.2.1), encoded by CTS44_RS15415.
- Acetyl-CoA + phosphate <-> Acetyl phosphate + CoA in the cytosol. phosphotransacetylase (EC 2.3.1.8), encoded by CTS44_RS04075 or CTS44_RS15420.
- CO2 + NADH + Succinyl-CoA -> 2-Oxoglutarate + CoA + NAD+ in the cytosol. 2-Oxogluterate synthase (EC 1.2.4.2, 1.8.1.4, 2.3.1.61), encoded by CTS44_RS21520 or CTS44_RS21530 or CTS44_RS21525.
- D-Glyceraldehyde + H+ + NADH <-> Glycerol + NAD+ in the cytosol. alcohol dehydrogenase (glycerol) (EC 1.1.1.1), encoded by CTS44_RS16930 or CTS44_RS05685 or CTS44_RS17205 or CTS44_RS22130 or CTS44_RS06305 or CTS44_RS13820.
- H2O + (S)-lactaldehyde + NAD+ -> 2 H+ + L-lactate + NADH in the cytosol. Lactaldehyde Dehydrogenase (EC 1.2.1.22), encoded by CTS44_RS15830.
- 2 Ferricytochrome c + L-lactate -> 2 Ferrocytochrome C + 2 H+ + Pyruvate in the cytosol. L-Lactate dehydrogenase, irreversible, encoded by CTS44_RS16525 or CTS44_RS16545 or CTS44_RS14285 or CTS44_RS21620.
- L-lactate + Ubiquinone-8 -> Pyruvate + Ubiquinol-8 in the cytosol. L-Lactate dehydrogenase (ubiquinone) (EC 1.1.2.3), encoded by CTS44_RS14285 or CTS44_RS16545 or CTS44_RS16525 or CTS44_RS21620.
- L-lactate + Menaquinone 8 -> Menaquinol 8 + Pyruvate in the cytosol. L-Lactate dehydrogenase (menaquinone) (EC 1.1.2.3), encoded by CTS44_RS16525 or CTS44_RS16545 or CTS44_RS14285 or CTS44_RS21620.
- L-malate + NADP+ -> CO2 + NADPH + Pyruvate in the cytosol. Malic Enzyme (NADP) (EC 1.1.1.40), encoded by CTS44_RS06495 or CTS44_RS08790.
- Dihydroxyacetone phosphate -> methylglyoxal + phosphate in the cytosol. Methylglyoxal Synthase (EC 4.2.3.3), encoded by CTS44_RS08100.
- Reduced glutathione + methylglyoxal -> (R)-S-lactoylglutathionate(1-) in the cytosol. Lactoylglutathione Lyase (EC 4.4.1.5), encoded by CTS44_RS05460 or CTS44_RS23475 or CTS44_RS03185.
- H2O + (R)-S-lactoylglutathionate(1-) -> Reduced glutathione + H+ + D-lactate in the cytosol. Hydroxyacylglutathione Hydrolase (EC 3.1.2.6), encoded by CTS44_RS12085.
- H+ + Oxaloacetate + phosphate <-> CO2 + H2O + Phosphoenolpyruvate in the cytosol. phosphoenolpyruvate carboxylase, reversible (EC 4.1.1.31), encoded by CTS44_RS19980.